Cardiolipin Biosynthesis CL(a-13:0/a-15:0/i-20:0/i-19:0)[rac] (SMP0360928)

Organism: Homo sapiens
Category: Metabolite Pathway / Metabolic

Description
Cardiolipin (CL) is an important component of the inner mitochondrial membrane where it constitutes about 20% of the total lipid composition. It is essential for the optimal function of numerous enzymes that are involved in mitochondrial energy metabolism (Wikipedia). Cardiolipin biosynthesis occurs mainly in the mitochondria, but there also exists an alternative synthesis route for CDP-diacylglycerol that takes place in the endoplasmic reticulum. This second route may supplement this pathway. All membrane-localized enzymes are coloured dark green in the image. First, dihydroxyacetone phosphate (or glycerone phosphate) from glycolysis is used by the cytosolic enzyme glycerol-3-phosphate dehydrogenase [NAD(+)] to synthesize sn-glycerol 3-phosphate. Second, the mitochondrial outer membrane enzyme glycerol-3-phosphate acyltransferase esterifies an acyl-group to the sn-1 position of sn-glycerol 3-phosphate to form 1-acyl-sn-glycerol 3-phosphate (lysophosphatidic acid or LPA). Third, the enzyme 1-acyl-sn-glycerol-3-phosphate acyltransferase converts LPA into phosphatidic acid (PA or 1,2-diacyl-sn-glycerol 3-phosphate) by esterifying an acyl-group to the sn-2 position of the glycerol backbone. PA is then transferred to the inner mitochondrial membrane to continue cardiolipin synthesis. Fourth, magnesium-dependent phosphatidate cytidylyltransferase catalyzes the conversion of PA into CDP-diacylglycerol. Fifth, CDP-diacylglycerol--glycerol-3-phosphate 3-phosphatidyltransferase synthesizes phosphatidylglycerophosphate (PGP). Sixth, phosphatidylglycerophosphatase and protein-tyrosine phosphatase dephosphorylates PGP to form phosphatidylglycerol (PG). Last, cardiolipin synthase catalyzes the synthesis of cardiolipin by transferring a phosphatidyl group from a second CDP-diacylglycerol to PG. It requires a divalent metal cation cofactor.

Reactions among these elements
1. Dihydroxyacetone phosphate + NADH => Glycerol 3-phosphate + NAD; catalysed by Glycerol-3-phosphate dehydrogenase [NAD(+)], cytoplasmic (GPD1)
2. Anteisotridecanoyl-CoA + Glycerol 3-phosphate => Coenzyme A + LysoPA(a-13:0/0:0); catalysed by Glycerol-3-phosphate acyltransferase (GPAM)
3. LysoPA(a-13:0/0:0) + Anteisopentadecanoyl-CoA => PA(a-13:0/a-15:0) + Coenzyme A; catalysed by 1-Acyl-sn-glycerol-3-phosphate acyltransferase epsilon (AGPAT5)
4. Cytidine triphosphate + PA(a-13:0/a-15:0) => Pyrophosphate + CDP-DG(a-13:0/a-15:0); catalysed by Phosphatidate cytidylyltransferase 2 (CDS2)
5. CDP-DG(a-13:0/a-15:0) + Glycerol 3-phosphate => PGP(a-13:0/a-15:0) + Cytidine monophosphate; catalysed by CDP-diacylglycerol--glycerol-3-phosphate 3-phosphatidyltransferase, mitochondrial (PGS1)

Proteins
Glycerol-3-phosphate dehydrogenase [NAD(+)], cytoplasmic (GPD1, P21695); 1-Acyl-sn-glycerol-3-phosphate acyltransferase epsilon (AGPAT5, Q9NUQ2); Phosphatidate cytidylyltransferase 2 (CDS2, O95674); CDP-diacylglycerol--glycerol-3-phosphate 3-phosphatidyltransferase, mitochondrial (PGS1, Q32NB8); Phosphatidylglycerophosphatase and protein-tyrosine phosphatase 1 (PTPMT1, Q8WUK0); Cardiolipin synthase (CRLS1, Q9UJA2); Glycerol-3-phosphate acyltransferase

Genes in the diagram
GPAM

Metabolites
Anteisopentadecanoyl-CoA; Anteisotridecanoyl-CoA; CDP-DG(a-13:0/a-15:0); CDP-DG(i-20:0/i-19:0); Coenzyme A; Cytidine monophosphate; Cytidine triphosphate; Dihydroxyacetone phosphate; Glycerol 3-phosphate; Hydrogen Ion; LysoPA(a-13:0/0:0); NAD; NADH; PA(a-13:0/a-15:0); PG(16:0/16:0); PGP(a-13:0/a-15:0); Phosphate; Pyrophosphate; Water

References
PMID 16678169, PMID 21173190, PMID 22409430, PMID 18238778, PMID 16460752, PMID 24549054, PMID 7772607, PMID 14702039, PMID 17974005